AGORA2 Bacillus cereus HuB2 9: Galactose metabolism
Organism: Bacillus cereus HuB2 9
7 reactions and 20 genes.

reaction | equation | compartment | EC | gene rule | PMID
2-dehydro-3-deoxy-6-phosphogalactonate aldolase | 2-Dehydro-3-deoxy-D-galactonate 6-phosphate <-> Glyceraldehyde 3-phosphate + Pyruvate | cytosol | 4.1.2.21 | IGI_RS00030 or WP_000358065.1 or WP_000532269.1 | -
Galactose-1-Phosphate Uridylyltransferase | D-galactopyranose 1-phosphate + H+ + UTP <-> Diphosphate + UDP-D-galactose(2-) | cytosol | 2.7.7.10, 2.7.7.64 | IGI_RS25790 | -
UDPglucose 4-Epimerase | UDPglucose <-> UDP-D-galactose(2-) | cytosol | 5.1.3.2 | IGI_RS01575 or WP_000486174.1 or WP_000723133.1 or IGI_RS10895 or WP_000996156.1 or IGI_RS00605 or IGI_RS25465 or WP_001230838.1 | -
UTP-Glucose-1-Phosphate Uridylyltransferase | D-Glucose 1-phosphate + H+ + UTP <-> Diphosphate + UDPglucose | cytosol | 2.7.7.9 | IGI_RS03055 or WP_000757817.1 or IGI_RS01480 or WP_000757781.1 | -
3-Ketolactose galactohydrolase | 3-Ketolactose + H2O <-> 3-Keto-beta-D-galactose + beta D-glucose | cytosol | - | IGI_RS25440 or IGI_RS25470 or IGI_RS16810 | -
b-galactosidase | H2O + Lactose -> D-Galactose + D-glucose | cytosol | 3.2.1.23 | (IGI_RS25470 or IGI_RS16810 or IGI_RS25440) or (IGI_RS25470 or IGI_RS16810 or IGI_RS25440) | -
1,4-Lactone hydroxyacylhydrolase | 1,4-Lactone + H2O <-> 4-Hydroxyacid + H+ | cytosol | - | WP_001254060.1 | -

Genes: IGI_RS00030, WP_000358065.1, WP_000532269.1, IGI_RS25790, IGI_RS03055, WP_000757817.1, IGI_RS01480, WP_000757781.1, IGI_RS25440, IGI_RS25470, IGI_RS16810, WP_001254060.1, IGI_RS01575, WP_000486174.1, WP_000723133.1, IGI_RS10895, WP_000996156.1, IGI_RS00605, IGI_RS25465, WP_001230838.1